Glutamate Metabolism in Escherichia coli str. K-12 substr. MG1655
Subsystem of iML1515_TGECKO (SchubertP/DeleteriousGenes), a genome-scale metabolic model of Escherichia coli str. K-12 substr. MG1655. It holds 11 reactions and 9 genes.

1. Glutaminase, EC 1.4.1.13, 1.4.7.1, 3.5.1.2, 3.5.1.38, 4.3.3.6, 6.3.4.2, 6.3.5.2, 6.3.5.4, 6.3.5.5
   L-Glutamine [periplasm] + H2O [periplasm] + 0.639914 L-asparaginase 2 [periplasm] → L-Glutamate [periplasm] + Ammonium [periplasm] + flux forward coupling for R_GLUNpp [cytosol]
   Genes: ansB [b2957]

2. Glutamate synthase (NADPH), EC 1.4.1.13
   2-Oxoglutarate + L-Glutamine + H+ + NADPH + 4.08338 Glutamate synthase [NADPH] large chain + 1.30068 Glutamate synthase [NADPH] small chain → 2 L-Glutamate + NADP+ + flux forward coupling for R_GLUSy  (cytosol)
   Genes: gltB [b3212] and gltD [b3213]

3. Glutamine synthetase, EC 6.3.1.2
   ATP + L-Glutamate + Ammonium + 1.9127 Glutamine synthetase → ADP + L-Glutamine + H+ + Phosphate + flux forward coupling for R_GLNS  (cytosol)
   Genes: glnA [b3870]

4. Glutaminase (iso1), EC 1.4.1.13, 1.4.7.1, 3.5.1.2, 3.5.1.38, 4.3.3.6, 6.3.4.2, 6.3.5.2, 6.3.5.4, 6.3.5.5
   L-Glutamine + H2O + 0.387039 Glutaminase 1 → L-Glutamate + Ammonium + flux forward coupling for R_GLUN  (cytosol)
   Genes: glsA [b0485]

5. Glutamate Decarboxylase (iso1), EC 4.1.1.15
   L-Glutamate + H+ + 14.2004 Glutamate decarboxylase beta → 4-Aminobutanoate + CO2 + flux forward coupling for R_GLUDC  (cytosol)
   Genes: gadB [b1493]

6. Glutamate Decarboxylase (iso2), EC 4.1.1.15
   L-Glutamate + H+ + 14.1071 Glutamate decarboxylase alpha → 4-Aminobutanoate + CO2 + flux forward coupling for R_GLUDC  (cytosol)
   Genes: gadA [b3517]

7. Glutamate dehydrogenase (NADP) (iso1), EC 1.4.1.13, 1.4.1.3, 1.4.1.4
   L-Glutamate + H2O + NADP+ + 0.373144 NADP-specific glutamate dehydrogenase → 2-Oxoglutarate + H+ + NADPH + Ammonium + flux forward coupling for R_GLUDy  (cytosol)
   Genes: gdhA [b1761]

8. Glutamate dehydrogenase (NADP) (rev) (iso1), EC 1.4.1.13, 1.4.1.3, 1.4.1.4
   2-Oxoglutarate + H+ + NADPH + Ammonium + 0.373144 NADP-specific glutamate dehydrogenase → L-Glutamate + H2O + NADP+ + flux reverse coupling for R_GLUDy  (cytosol)
   Genes: gdhA [b1761]

9. Glutamate dehydrogenase (NADP) (iso2), EC 1.4.1.13, 1.4.1.3, 1.4.1.4
   L-Glutamate + H2O + NADP+ + 1.97773 Glutamate synthase [NADPH] large chain + 0.629966 Glutamate synthase [NADPH] small chain → 2-Oxoglutarate + H+ + NADPH + Ammonium + flux forward coupling for R_GLUDy  (cytosol)
   Genes: gltB [b3212] and gltD [b3213]

10. Glutamate dehydrogenase (NADP) (rev) (iso2), EC 1.4.1.13, 1.4.1.3, 1.4.1.4
   2-Oxoglutarate + H+ + NADPH + Ammonium + 0.249706 Glutamate synthase [NADPH] large chain + 0.0795387 Glutamate synthase [NADPH] small chain → L-Glutamate + H2O + NADP+ + flux reverse coupling for R_GLUDy  (cytosol)
   Genes: gltB [b3212] and gltD [b3213]

11. Glutaminase (iso2), EC 1.4.1.13, 1.4.7.1, 3.5.1.2, 3.5.1.38, 4.3.3.6, 6.3.4.2, 6.3.5.2, 6.3.5.4, 6.3.5.5
   L-Glutamine + H2O + 0.361329 Glutaminase 2 → L-Glutamate + Ammonium + flux forward coupling for R_GLUN  (cytosol)
   Genes: glsB [b1524]